Glycosphingolipid biosynthesis-ganglio series in Homo sapiens
Subsystem of blankName (saracardoso/Metabolic_Models), a genome-scale metabolic model of Homo sapiens. It holds 32 reactions and 24 genes.

- LacCer pool + UDP-N-acetyl-D-galactosamine -> GA2 + H+ + UDP in the cytosol. MAR00815 (EC 2.4.1.92), encoded by B4GALNT1.
- GA2 + UDP-galactose -> GA1 + H+ + UDP in the cytosol. MAR00816 (EC 2.4.1.62), encoded by B3GALT4.
- CMP-N-acetylneuraminate + GA1 -> CMP + GM1b + H+ in the cytosol. MAR00817 (EC 2.4.99.4), encoded by ST3GAL1 or ST3GAL4 or ST3GAL2.
- CMP-N-acetylneuraminate + GM1b -> CMP + GD1c + H+ in the cytosol. MAR00822 (EC 2.4.99.-), encoded by ST8SIA5. Closed in the default model.
- CMP-N-acetylneuraminate + GM1b -> CMP + GD1a + H+ in the cytosol. MAR00823 (EC 2.4.99.-, 2.4.99.7), encoded by ST6GALNAC5 or ST6GALNAC4 or ST6GALNAC6 or ST6GALNAC3.
- GD1a + H2O -> GM1 + N-acetylneuraminate in the cytosol. MAR00838 (EC 3.2.1.18), encoded by NEU2 or NEU3 or NEU4 or NEU1.
- GM1 + H2O -> galactose + GM2 in the cytosol. MAR00830 (EC 3.2.1.23), encoded by LCT and GLB1L and GLB1 and TMPPE. Closed in the default model.
- GM2 + H2O -> GM3 + N-acetylgalactosamine in the cytosol. MAR00828 (EC 3.2.1.52), encoded by HEXB or HEXD or HEXA.
- GM3 + H2O -> LacCer pool + N-acetylneuraminate in the cytosol. MAR00825 (EC 3.2.1.18), encoded by NEU2 or NEU3 or NEU4 or NEU1. Closed in the default model.
- CMP-N-acetylneuraminate + LacCer pool -> CMP + GM3 + H+ in the cytosol. MAR00824 (EC 2.4.99.9), encoded by ST3GAL5.
- GM3 + UDP-N-acetyl-D-galactosamine -> GM2 + H+ + UDP in the cytosol. MAR00827 (EC 2.4.1.92), encoded by B4GALNT1. Closed in the default model.
- GM2 + UDP-galactose -> GM1 + H+ + UDP in the cytosol. MAR00829 (EC 2.4.1.62), encoded by B3GALT4. Closed in the default model.
- CMP-N-acetylneuraminate + GM1 -> CMP + GD1a + H+ in the cytosol. MAR00837 (EC 2.4.99.4), encoded by ST3GAL1 or ST3GAL4 or ST3GAL2.
- CMP-N-acetylneuraminate + GD1a -> CMP + GT1a + H+ in the cytosol. MAR00839 (EC 2.4.99.-), encoded by ST8SIA5.
- CMP-N-acetylneuraminate + GT1a -> CMP + GQ1b + H+ in the cytosol. MAR00854 (EC 2.4.99.8), encoded by ST8SIA1.
- GQ1b + H2O -> GT1b + N-acetylneuraminate in the cytosol. MAR00847 (EC 3.2.1.18), encoded by NEU2 or NEU3 or NEU4 or NEU1. Closed in the default model.
- GT1b + H2O -> GD1b + N-acetylneuraminate in the cytosol. MAR00845 (EC 3.2.1.18), encoded by NEU2 or NEU3 or NEU4 or NEU1. Closed in the default model.
- CMP-N-acetylneuraminate + GD1b -> CMP + GT1b + H+ in the cytosol. MAR00844 (EC 2.4.99.4), encoded by ST3GAL1 or ST3GAL4 or ST3GAL2.
- CMP-N-acetylneuraminate + GT1b -> CMP + GQ1b + H+ in the cytosol. MAR00846 (EC 2.4.99.-), encoded by ST8SIA5.
- CMP-N-acetylneuraminate + GT1b -> CMP + GQ1balpha + H+ in the cytosol. MAR00848 (EC 2.4.99.-), encoded by ST6GALNAC6. Closed in the default model.
- CMP-N-acetylneuraminate + GD1a -> CMP + GT1b + H+ in the cytosol. MAR00853 (EC 2.4.99.8), encoded by ST8SIA1.
- CMP-N-acetylneuraminate + GM1 -> CMP + GD1b + H+ in the cytosol. MAR00852 (EC 2.4.99.8), encoded by ST8SIA1.
- GM2 + H2O -> GA2 + N-acetylneuraminate in the cytosol. MAR00850 (EC 3.2.1.18), encoded by NEU2 or NEU3 or NEU4 or NEU1. Closed in the default model.
- GA2 + H2O -> LacCer pool + N-acetylgalactosamine in the cytosol. MAR00821 (EC 3.2.1.52), encoded by HEXB or HEXD or HEXA.
- CMP-N-acetylneuraminate + GA2 -> CMP + GM2 + H+ in the cytosol. MAR00849 (EC 2.4.99.9), encoded by ST6GALNAC2 or ST3GAL5.
- CMP-N-acetylneuraminate + GM2 -> CMP + GD2 + H+ in the cytosol. MAR00851 (EC 2.4.99.8), encoded by ST8SIA1.
- GD2 + UDP-galactose -> GD1b + H+ + UDP in the cytosol. MAR00843 (EC 2.4.1.62), encoded by B3GALT4.
- CMP-N-acetylneuraminate + GM3 -> CMP + GD3 + H+ in the cytosol. MAR00841 (EC 2.4.99.8), encoded by ST8SIA1.
- GD3 + UDP-N-acetyl-D-galactosamine -> GD2 + H+ + UDP in the cytosol. MAR00842 (EC 2.4.1.92), encoded by B4GALNT1. Closed in the default model.
- CMP-N-acetylneuraminate + GD3 -> CMP + GT3 + H+ in the cytosol. MAR00855 (EC 2.4.99.8, 2.4.99.-), encoded by ST8SIA5 or ST8SIA1.
- GA1 + H2O -> GA2 + galactose in the cytosol. MAR00819 (EC 3.2.1.23), encoded by LCT and GLB1L and GLB1 and TMPPE. Closed in the default model.
- CMP-N-acetylneuraminate + GA1 -> CMP + GM1 + H+ in the cytosol. MAR00820 (EC 2.4.99.9), encoded by ST3GAL5.

Genes: B4GALNT1, B3GALT4, ST3GAL1, ST3GAL4, ST3GAL2, LCT, GLB1L, GLB1, TMPPE, ST3GAL5, HEXB, HEXD, HEXA, ST8SIA5, ST6GALNAC5, ST6GALNAC4, ST6GALNAC6, ST6GALNAC3, NEU2, NEU3, NEU4, NEU1, ST8SIA1, ST6GALNAC2